Phosphatidylcholine Biosynthesis PC(22:5(4Z,7Z,10Z,13Z,16Z)/18:1(11Z)) (SMP0166703, PW168372)

Organism: Rattus norvegicus
Category: Metabolite Pathway / Metabolic
Propagated by homology from PW015788

Description
Phosphatidylcholines (PC) are a class of phospholipids that incorporate a phosphocholine headgroup into a diacylglycerol backbone. They are the most abundant phospholipid in eukaryotic cell membranes and has both structural and signalling roles. In eukaryotes, there exist two phosphatidylcholine biosynthesis pathways: the Kennedy pathway and the methylation pathway. The Kennedy pathway begins with the direct phosphorylation of free choline into phosphocholine followed by conversion into CDP-choline and subsequently phosphatidylcholine. It is the major synthesis route in animals. The methylation pathway involves the 3 successive methylations of phosphatidylethanolamine to form phosphatidylcholine. The first reaction of the Kennedy pathway involves the cytosol-localized enzyme choline/ethanolamine kinase catalyzing the conversion of choline into phosphocholine. Second, choline-phosphate cytidylyltransferase, localized to the endoplasmic reticulum membrane, catalyzes the conversion of phosphocholine to CDP-choline. Last, choline/ethanolaminephosphotransferase catalyzes phosphatidylcholine biosynthesis from CDP-choline. It requires either magnesium or manganese ions as cofactors. A parallel Kennedy pathway forms phosphatidylethanolamine from ethanolamine - the only difference being a different enzyme, ethanolamine-phosphate cytidylyltransferase, catalyzing the second step. Phosphatidylethanolamine is also synthesized from phosphatidylserine in the mitochondrial membrane by phosphatidylserine decarboxylase. Phosphatidylethanolamine funnels into the methylation pathway in which phosphatidylethanolamine N-methyltransferase (PEMT) then catalyzes three sequential N-methylation steps to convert phosphatidylethanolamine to phosphatidylcholine. PEMT uses S-adenosyl-L-methionine as a methyl donor.

Reactions among these elements
1. Ethanolamine + Adenosine triphosphate => O-Phosphoethanolamine + Adenosine diphosphate + Hydrogen Ion; enzyme: Choline/ethanolamine kinase (Chka)
2. Cytidine triphosphate + O-Phosphoethanolamine => Pyrophosphate + CDP-ethanolamine; enzyme: Ethanolamine-phosphate cytidylyltransferase (Pcyt2)
3. CDP-ethanolamine + DG(22:5(4Z,7Z,10Z,13Z,16Z)/18:1(11Z)/0:0) => Cytidine monophosphate + PE(22:5(4Z,7Z,10Z,13Z,16Z)/18:1(11Z)); enzyme: Choline/ethanolaminephosphotransferase
4. S-Adenosylmethionine + PE(22:5(4Z,7Z,10Z,13Z,16Z)/18:1(11Z)) => S-Adenosylhomocysteine + PE-NMe(22:5(4Z,7Z,10Z,13Z,16Z)/18:1(11Z)); enzyme: Phosphatidylethanolamine N-methyltransferase
5. PE-NMe(22:5(4Z,7Z,10Z,13Z,16Z)/18:1(11Z)) + S-Adenosylmethionine => PE-NMe2(22:5(4Z,7Z,10Z,13Z,16Z)/18:1(11Z)) + S-Adenosylhomocysteine; enzyme: Phosphatidylethanolamine N-methyltransferase
6. S-Adenosylmethionine + PE-NMe2(22:5(4Z,7Z,10Z,13Z,16Z)/18:1(11Z)) => S-Adenosylhomocysteine + PC(22:5(4Z,7Z,10Z,13Z,16Z)/18:1(11Z)); enzyme: Phosphatidylethanolamine N-methyltransferase
7. Choline + Adenosine triphosphate => Phosphorylcholine + Adenosine diphosphate; enzyme: Choline/ethanolamine kinase (Chka)
8. Phosphorylcholine + Cytidine triphosphate + Hydrogen Ion => CDP-Choline + Pyrophosphate; enzyme: Choline-phosphate cytidylyltransferase (Pcyt1a)
9. CDP-Choline + DG(22:5(4Z,7Z,10Z,13Z,16Z)/18:1(11Z)/0:0) => Cytidine monophosphate + Hydrogen Ion + PC(22:5(4Z,7Z,10Z,13Z,16Z)/18:1(11Z)); enzyme: Choline/ethanolaminephosphotransferase
10. Phosphorylcholine => CDP-Choline; enzyme: Choline-phosphate cytidylyltransferase A (Pcyt2)
11. PS(22:5(4Z,7Z,10Z,13Z,16Z)/18:1(11Z)) => PE(22:5(4Z,7Z,10Z,13Z,16Z)/18:1(11Z)) + Carbon dioxide; enzyme: Phosphatidylserine decarboxylase

Proteins
Ethanolamine-phosphate cytidylyltransferase (Pcyt2, Q6AZ30); Ethanolamine-phosphate cytidylyltransferase (Pcyt2, O88637); Phosphatidylethanolamine N-methyltransferase (Pemt, Q08388); Phosphatidylethanolamine N-methyltransferase (Pemt, Q5BK89); Choline-phosphate cytidylyltransferase; Choline/ethanolamine kinase; Choline/EthanolaminePhosphoTransferase

Genes in the diagram
Pcyt1b, Etnk2, Selenoi, Pisd

Metabolites
Adenosine diphosphate; Adenosine triphosphate; Carbon dioxide; CDP-Choline; CDP-ethanolamine; Choline; Cytidine monophosphate; Cytidine triphosphate; DG(22:5(4Z,7Z,10Z,13Z,16Z)/18:1(11Z)/0:0); Ethanolamine; Hydrogen Ion; O-Phosphoethanolamine; PC(22:5(4Z,7Z,10Z,13Z,16Z)/18:1(11Z)); PE(22:5(4Z,7Z,10Z,13Z,16Z)/18:1(11Z)); PE-NMe(22:5(4Z,7Z,10Z,13Z,16Z)/18:1(11Z)); PE-NMe2(22:5(4Z,7Z,10Z,13Z,16Z)/18:1(11Z)); Phosphorylcholine; PS(22:5(4Z,7Z,10Z,13Z,16Z)/18:1(11Z)); Pyrophosphate; S-Adenosylhomocysteine; S-Adenosylmethionine

References
PMID 10493918, PMID 15489334, PMID 22673903, PMID 15057822, PMID 15632090